Pyruvate metabolism in Gardnerella vaginalis
Subsystem of 2702.101 (emmamglass/bacterialvaginosis_interactions), a genome-scale metabolic model of Gardnerella vaginalis. It holds 4 reactions and 4 genes.
The model file names no subsystems; reactions are grouped by the subsystem or pathway that their identifiers have in BiGG, VMH, KEGG or MetaCyc, so a group may be only a fragment of its pathway.
The model names genes by KEGG entries, such as gva:HMPREF0424_0607. These are probably homologs, not this organism's own genes.

1. NTP:pyruvate O2-phosphotransferase (rxn01667_c), EC 2.7.1.40
   NTP + Pyruvate <-> NDP + Phosphoenolpyruvate + H+  (cytosol)
   Genes: gva:HMPREF0424_0607

2. Phosphoenolpyruvate Carboxylase (rxn32421_c), EC 4.1.1.31
   H2O + CO2 + Phosphoenolpyruvate <-> Phosphate + Oxaloacetate + H+  (cytosol)
   Genes: gva:HMPREF0424_0018

3. Pyruvate Formate Lyase (rxn34258_c), EC 2.3.1.54
   CoA + Pyruvate <-> Acetyl-CoA + Formate  (cytosol)
   Genes: gvg:HMPREF0421_20633

4. Glyoxalase Ii (rxn33079_c), EC 3.1.2.6
   (R)-S-Lactoylglutathione + H2O <-> GSH + D-Lactate + H+  (cytosol)
   Genes: vpa:VP2295